Streptomycin biosynthesis - Xylella fastidiosa Temecula1
KEGG pathway xft00521
Organism: Xylella fastidiosa Temecula1 (Prokaryotes > Bacteria > other Gammaproteobacteria > Xylella)
Projected from a reference pathway through KEGG orthologs, so not all of it need apply to this organism.
Class: Metabolism > Biosynthesis of other secondary metabolites

Streptomycin is an aminocyclitol-aminoglycoside antibiotic produced by Streptomyces griseus. Streptomycin consists of aminocyclitol (streptidine), 6-deoxyhexose (streptose), and N-methyl-L-glucosamine moieties, which are formed by independent biosynthetic pathways. All of the moieties are derived from D-glucose. The streptidine moiety is synthesized via myo-inositol, which is then oxidized at C-1 and transaminated to give scyllo-inosamine. After phosphorylation, the compound is transamidinated by arginine. The same procedure is repeated at the C-3 position. The streptose moiety is made from D-glucose via a dTDP-glucose pathway. The exact biosynthetic route for the N-methyl-L-glucosamine moiety is unknown, though the biosynthetic gene cluster have been proposed.

dTDP-L-Rha biosynthesis, Glc-1P => dTDP-L-Rha (module M00793, complete in this genome)
Step 1: D-Glucose 1-phosphate => dTDP-glucose. dTTP + D-Glucose 1-phosphate <=> Diphosphate + dTDP-glucose (R02328, EC 2.7.7.24). Catalysed by glucose-1-phosphate thymidylyltransferase: rfbA (PD_0209).
Step 2: dTDP-glucose => dTDP-4-oxo-6-deoxy-D-glucose. dTDP-glucose <=> dTDP-4-oxo-6-deoxy-D-glucose + H2O (R06513, EC 4.2.1.46). Catalysed by dTDP-glucose 4,6-dehydratase: rfbB (PD_0208).
Step 3: dTDP-4-oxo-6-deoxy-D-glucose <=> dTDP-4-dehydro-beta-L-rhamnose (R06514, EC 5.1.3.13). Catalysed by dTDP-4-dehydrorhamnose 3,5-epimerase: rfbD (PD_0210).
Step 4: dTDP-4-dehydro-beta-L-rhamnose => dTDP-L-rhamnose. dTDP-L-rhamnose + NADP+ <=> dTDP-4-dehydro-beta-L-rhamnose + NADPH + H+ (R02777, EC 1.1.1.133). Catalysed by dTDP-4-dehydrorhamnose reductase: rmlD (PD_0211).

Further reactions
D-Glucose 1-phosphate <=> D-Glucose 6-phosphate (R08639, EC 5.4.2.2). Catalysed by phosphomannomutase / phosphoglucomutase: algC (PD_0120), xanA (PD_0213).
1D-myo-Inositol 3-phosphate => myo-Inositol. 1D-myo-Inositol 3-phosphate + H2O <=> myo-Inositol + Orthophosphate (R01187, EC 3.1.3.25). Catalysed by myo-inositol-1(or 4)-monophosphatase: suhB (PD_1493).
D-Glucose => D-Glucose 6-phosphate. ATP + D-Glucose <=> ADP + D-Glucose 6-phosphate (R00299, EC 2.7.1.2). Catalysed by glucokinase: glk (PD_0345), glk (PD_0680).

Compounds on the reference map, across all species
D-Glucose; D-Glucose 6-phosphate; D-Glucose 1-phosphate; myo-Inositol; Streptomycin; dTDP-4-dehydro-beta-L-rhamnose; 2,4,6/3,5-Pentahydroxycyclohexanone; dTDP-glucose; Streptidine 6-phosphate; Streptomycin 6-phosphate; 1-Amino-1-deoxy-scyllo-inositol; Dihydrostreptomycin 6-phosphate; 1-Amino-1-deoxy-scyllo-inositol 4-phosphate; 1-Guanidino-1-deoxy-scyllo-inositol 4-phosphate; 1D-1-Guanidino-3-amino-1,3-dideoxy-scyllo-inositol; dTDP-L-rhamnose; dTDP-L-dihydrostreptose; 1D-myo-Inositol 3-phosphate; 1-Guanidino-1-deoxy-scyllo-inositol; 1D-1-Guanidino-1-deoxy-3-dehydro-scyllo-inositol; O-(1->4)-alpha-L-Dihydrostreptosyl-streptidine 6-phosphate; NDP-N-methyl-L-glucosamine; N1-Amidinostreptamine 6-phosphate; dTDP-4-oxo-6-deoxy-D-glucose

Modules complete in this genome
dTDP-L-Rha biosynthesis, Glc-1P => dTDP-L-Rha (M00793)

Related pathways
Polyketide sugar unit biosynthesis
